One subsystem of Published model iBsu1103, a genome-scale metabolic model of an organism that the file does not name: 1 reaction and 5 genes.
The model file names no subsystems; reactions are grouped by the subsystem or pathway that their identifiers have in BiGG, VMH, KEGG or MetaCyc, so a group may be only a fragment of its pathway.

- NADPH + FMN + H+ => NADP + flavin_mononucleotide reduced_C17H22N4O9P in the cytosol. FMNH2:NADP+ oxidoreductase (EC 1.5.1.-, 1.5.1.29, 1.5.1.38), encoded by peg.3816 or peg.783 or peg.566 or peg.548 or peg.1959.

Genes: peg.3816, peg.783, peg.566, peg.548, peg.1959

Subsystem: Butirosin and neomycin biosynthesis